genome-scale metabolic model for Pseudomonas aeruginosa PAO1 (medeirosfilho1/Integration-paeruginosa): Fatty acid degradation (part 16 of 17)
Organism: Pseudomonas aeruginosa PAO1
87 reactions and 54 genes.

81. 11E-Octadecenoyl-CoA degradation via beta oxidation
   4 H2O + 4 NAD + 4 CoA + 4 FAD + Octadecenoyl-CoA -> 4 NADH + 4 Acetyl-CoA + 4 H+ + 4 FADH2 + Cis-3-Enoyl-decanoyl-CoA  (cytosol)
   Genes: (PA0879 and PA1737 and PA2940) or (PA0879 and PA1737 and foaB [PA3013]) or (PA0879 and PA1737 and PA3454) or (PA0879 and PA2940 and faoA [PA3014]) or (PA0879 and foaB [PA3013] and faoA [PA3014]) or (PA0879 and faoA [PA3014] and PA3454) or (PA1187 and PA1737 and PA2940) or (PA1187 and PA1737 and foaB [PA3013]) or (PA1187 and PA1737 and PA3454) or (PA1187 and PA2940 and faoA [PA3014]) or (PA1187 and foaB [PA3013] and faoA [PA3014]) or (PA1187 and faoA [PA3014] and PA3454) or (PA1535 and PA1737 and PA2940) or (PA1535 and PA1737 and foaB [PA3013]) or (PA1535 and PA1737 and PA3454) or (PA1535 and PA2940 and faoA [PA3014]) or (PA1535 and foaB [PA3013] and faoA [PA3014]) or (PA1535 and faoA [PA3014] and PA3454) or (PA1737 and PA2550 and PA2940) or (PA1737 and PA2550 and foaB [PA3013]) or (PA1737 and PA2550 and PA3454) or (PA1737 and PA2815 and PA2940) or (PA1737 and PA2815 and foaB [PA3013]) or (PA1737 and PA2815 and PA3454) or (PA1737 and PA2940 and PA4435) or (PA1737 and PA2940 and PA4994) or (PA1737 and foaB [PA3013] and PA4435) or (PA1737 and foaB [PA3013] and PA4994) or (PA1737 and PA3454 and PA4435) or (PA1737 and PA3454 and PA4994) or (PA2550 and PA2940 and faoA [PA3014]) or (PA2550 and foaB [PA3013] and faoA [PA3014]) or (PA2550 and faoA [PA3014] and PA3454) or (PA2815 and PA2940 and faoA [PA3014]) or (PA2815 and foaB [PA3013] and faoA [PA3014]) or (PA2815 and faoA [PA3014] and PA3454) or (PA2940 and faoA [PA3014] and PA4435) or (PA2940 and faoA [PA3014] and PA4994) or (foaB [PA3013] and faoA [PA3014] and PA4435) or (foaB [PA3013] and faoA [PA3014] and PA4994) or (faoA [PA3014] and PA3454 and PA4435) or (faoA [PA3014] and PA3454 and PA4994) or PA0744 and (PA0879 and PA1737 and PA2940) or PA0744 and (PA0879 and PA1737 and foaB [PA3013]) or PA0744 and (PA0879 and PA1737 and PA3454) or PA0744 and (PA0879 and PA2940 and faoA [PA3014]) or (PA0744 and PA0879 and PA2940 and PA5188) or PA0744 and (PA0879 and foaB [PA3013] and faoA [PA3014]) or (PA0744 and PA0879 and foaB [PA3013] and PA5188) or PA0744 and (PA0879 and faoA [PA3014] and PA3454) or (PA0744 and PA0879 and PA3454 and PA5188) or PA0744 and (PA1187 and PA1737 and PA2940) or PA0744 and (PA1187 and PA1737 and foaB [PA3013]) or PA0744 and (PA1187 and PA1737 and PA3454) or PA0744 and (PA1187 and PA2940 and faoA [PA3014]) or (PA0744 and PA1187 and PA2940 and PA5188) or PA0744 and (PA1187 and foaB [PA3013] and faoA [PA3014]) or (PA0744 and PA1187 and foaB [PA3013] and PA5188) or PA0744 and (PA1187 and faoA [PA3014] and PA3454) or (PA0744 and PA1187 and PA3454 and PA5188) or PA0744 and (PA1535 and PA1737 and PA2940) or PA0744 and (PA1535 and PA1737 and foaB [PA3013]) or PA0744 and (PA1535 and PA1737 and PA3454) or PA0744 and (PA1535 and PA2940 and faoA [PA3014]) or (PA0744 and PA1535 and PA2940 and PA5188) or PA0744 and (PA1535 and foaB [PA3013] and faoA [PA3014]) or (PA0744 and PA1535 and foaB [PA3013] and PA5188) or PA0744 and (PA1535 and faoA [PA3014] and PA3454) or (PA0744 and PA1535 and PA3454 and PA5188) or PA0744 and (PA1737 and PA2550 and PA2940) or PA0744 and (PA1737 and PA2550 and foaB [PA3013]) or PA0744 and (PA1737 and PA2550 and PA3454) or PA0744 and (PA1737 and PA2815 and PA2940) or PA0744 and (PA1737 and PA2815 and foaB [PA3013]) or PA0744 and (PA1737 and PA2815 and PA3454) or PA0744 and (PA1737 and PA2940 and PA4435) or PA0744 and (PA1737 and PA2940 and PA4994) or PA0744 and (PA1737 and foaB [PA3013] and PA4435) or PA0744 and (PA1737 and foaB [PA3013] and PA4994) or PA0744 and (PA1737 and PA3454 and PA4435) or PA0744 and (PA1737 and PA3454 and PA4994) or PA0744 and (PA2550 and PA2940 and faoA [PA3014]) or (PA0744 and PA2550 and PA2940 and PA5188) or PA0744 and (PA2550 and foaB [PA3013] and faoA [PA3014]) or (PA0744 and PA2550 and foaB [PA3013] and PA5188) or PA0744 and (PA2550 and faoA [PA3014] and PA3454) or (PA0744 and PA2550 and PA3454 and PA5188) or PA0744 and (PA2815 and PA2940 and faoA [PA3014]) or (PA0744 and PA2815 and PA2940 and PA5188) or PA0744 and (PA2815 and foaB [PA3013] and faoA [PA3014]) or (PA0744 and PA2815 and foaB [PA3013] and PA5188) or PA0744 and (PA2815 and faoA [PA3014] and PA3454) or (PA0744 and PA2815 and PA3454 and PA5188) or PA0744 and (PA2940 and faoA [PA3014] and PA4435) or PA0744 and (PA2940 and faoA [PA3014] and PA4994) or (PA0744 and PA2940 and PA4435 and PA5188) or (PA0744 and PA2940 and PA4994 and PA5188) or PA0744 and (foaB [PA3013] and faoA [PA3014] and PA4435) or PA0744 and (foaB [PA3013] and faoA [PA3014] and PA4994) or (PA0744 and foaB [PA3013] and PA4435 and PA5188) or (PA0744 and foaB [PA3013] and PA4994 and PA5188) or PA0744 and (faoA [PA3014] and PA3454 and PA4435) or PA0744 and (faoA [PA3014] and PA3454 and PA4994) or (PA0744 and PA3454 and PA4435 and PA5188) or (PA0744 and PA3454 and PA4994 and PA5188) or PA0745 and (PA0879 and PA1737 and PA2940) or PA0745 and (PA0879 and PA1737 and foaB [PA3013]) or PA0745 and (PA0879 and PA1737 and PA3454) or PA0745 and (PA0879 and PA2940 and faoA [PA3014]) or (PA0745 and PA0879 and PA2940 and PA5188) or PA0745 and (PA0879 and foaB [PA3013] and faoA [PA3014]) or (PA0745 and PA0879 and foaB [PA3013] and PA5188) or PA0745 and (PA0879 and faoA [PA3014] and PA3454) or (PA0745 and PA0879 and PA3454 and PA5188) or PA0745 and (PA1187 and PA1737 and PA2940) or PA0745 and (PA1187 and PA1737 and foaB [PA3013]) or PA0745 and (PA1187 and PA1737 and PA3454) or PA0745 and (PA1187 and PA2940 and faoA [PA3014]) or (PA0745 and PA1187 and PA2940 and PA5188) or PA0745 and (PA1187 and foaB [PA3013] and faoA [PA3014]) or (PA0745 and PA1187 and foaB [PA3013] and PA5188) or PA0745 and (PA1187 and faoA [PA3014] and PA3454) or (PA0745 and PA1187 and PA3454 and PA5188) or PA0745 and (PA1535 and PA1737 and PA2940) or PA0745 and (PA1535 and PA1737 and foaB [PA3013]) or PA0745 and (PA1535 and PA1737 and PA3454) or PA0745 and (PA1535 and PA2940 and faoA [PA3014]) or (PA0745 and PA1535 and PA2940 and PA5188) or PA0745 and (PA1535 and foaB [PA3013] and faoA [PA3014]) or (PA0745 and PA1535 and foaB [PA3013] and PA5188) or PA0745 and (PA1535 and faoA [PA3014] and PA3454) or (PA0745 and PA1535 and PA3454 and PA5188) or PA0745 and (PA1737 and PA2550 and PA2940) or PA0745 and (PA1737 and PA2550 and foaB [PA3013]) or PA0745 and (PA1737 and PA2550 and PA3454) or PA0745 and (PA1737 and PA2815 and PA2940) or PA0745 and (PA1737 and PA2815 and foaB [PA3013]) or PA0745 and (PA1737 and PA2815 and PA3454) or PA0745 and (PA1737 and PA2940 and PA4435) or PA0745 and (PA1737 and PA2940 and PA4994) or PA0745 and (PA1737 and foaB [PA3013] and PA4435) or PA0745 and (PA1737 and foaB [PA3013] and PA4994) or PA0745 and (PA1737 and PA3454 and PA4435) or PA0745 and (PA1737 and PA3454 and PA4994) or PA0745 and (PA2550 and PA2940 and faoA [PA3014]) or (PA0745 and PA2550 and PA2940 and PA5188) or PA0745 and (PA2550 and foaB [PA3013] and faoA [PA3014]) or (PA0745 and PA2550 and foaB [PA3013] and PA5188) or PA0745 and (PA2550 and faoA [PA3014] and PA3454) or (PA0745 and PA2550 and PA3454 and PA5188) or PA0745 and (PA2815 and PA2940 and faoA [PA3014]) or (PA0745 and PA2815 and PA2940 and PA5188) or PA0745 and (PA2815 and foaB [PA3013] and faoA [PA3014]) or (PA0745 and PA2815 and foaB [PA3013] and PA5188) or PA0745 and (PA2815 and faoA [PA3014] and PA3454) or (PA0745 and PA2815 and PA3454 and PA5188) or PA0745 and (PA2940 and faoA [PA3014] and PA4435) or PA0745 and (PA2940 and faoA [PA3014] and PA4994) or (PA0745 and PA2940 and PA4435 and PA5188) or (PA0745 and PA2940 and PA4994 and PA5188) or PA0745 and (foaB [PA3013] and faoA [PA3014] and PA4435) or PA0745 and (foaB [PA3013] and faoA [PA3014] and PA4994) or (PA0745 and foaB [PA3013] and PA4435 and PA5188) or (PA0745 and foaB [PA3013] and PA4994 and PA5188) or PA0745 and (faoA [PA3014] and PA3454 and PA4435) or PA0745 and (faoA [PA3014] and PA3454 and PA4994) or (PA0745 and PA3454 and PA4435 and PA5188) or (PA0745 and PA3454 and PA4994 and PA5188) or (PA0879 and PA1021 and PA1737 and PA2940) or (PA0879 and PA1021 and PA1737 and foaB [PA3013]) or (PA0879 and PA1021 and PA1737 and PA3454) or (PA0879 and PA1021 and PA2940 and faoA [PA3014]) or (PA0879 and PA1021 and PA2940 and PA5188) or (PA0879 and PA1021 and foaB [PA3013] and faoA [PA3014]) or (PA0879 and PA1021 and foaB [PA3013] and PA5188) or (PA0879 and PA1021 and faoA [PA3014] and PA3454) or (PA0879 and PA1021 and PA3454 and PA5188) or (PA0879 and PA1240 and PA1737 and PA2940) or (PA0879 and PA1240 and PA1737 and foaB [PA3013]) or (PA0879 and PA1240 and PA1737 and PA3454) or (PA0879 and PA1240 and PA2940 and faoA [PA3014]) or (PA0879 and PA1240 and PA2940 and PA5188) or (PA0879 and PA1240 and foaB [PA3013] and faoA [PA3014]) or (PA0879 and PA1240 and foaB [PA3013] and PA5188) or (PA0879 and PA1240 and faoA [PA3014] and PA3454) or (PA0879 and PA1240 and PA3454 and PA5188) or (PA0879 and PA1629 and PA1737 and PA2940) or (PA0879 and PA1629 and PA1737 and foaB [PA3013]) or (PA0879 and PA1629 and PA1737 and PA3454) or (PA0879 and PA1629 and PA2940 and faoA [PA3014]) or (PA0879 and PA1629 and PA2940 and PA5188) or (PA0879 and PA1629 and foaB [PA3013] and faoA [PA3014]) or (PA0879 and PA1629 and foaB [PA3013] and PA5188) or (PA0879 and PA1629 and faoA [PA3014] and PA3454) or (PA0879 and PA1629 and PA3454 and PA5188) or (PA0879 and PA1737 and PA1748 and PA2940) or (PA0879 and PA1737 and PA1748 and foaB [PA3013]) or (PA0879 and PA1737 and PA1748 and PA3454) or (PA0879 and PA1737 and PA1821 and PA2940) or (PA0879 and PA1737 and PA1821 and foaB [PA3013]) or (PA0879 and PA1737 and PA1821 and PA3454) or (PA0879 and PA1737 and PA2767 and PA2940) or (PA0879 and PA1737 and PA2767 and foaB [PA3013]) or (PA0879 and PA1737 and PA2767 and PA3454) or (PA0879 and PA1737 and PA2841 and PA2940) or (PA0879 and PA1737 and PA2841 and foaB [PA3013]) or (PA0879 and PA1737 and PA2841 and PA3454) or (PA0879 and PA1737 and PA2940) and faoA [PA3014] or (PA0879 and PA1737 and PA2940) and PA3426 or (PA0879 and PA1737 and PA2940) and PA4330 or (PA0879 and PA1737 and PA2940) and PA5188 or (PA0879 and PA1737 and foaB [PA3013]) and faoA [PA3014] or (PA0879 and PA1737 and foaB [PA3013]) and PA3426 or (PA0879 and PA1737 and foaB [PA3013]) and PA4330 or (PA0879 and PA1737 and foaB [PA3013]) and PA5188 or (PA0879 and PA1737 and faoA [PA3014] and PA3454) or (PA0879 and PA1737 and PA3426 and PA3454) or (PA0879 and PA1737 and PA3454) and PA4330 or (PA0879 and PA1737 and PA3454) and PA5188 or (PA0879 and PA1748 and PA2940 and faoA [PA3014]) or (PA0879 and PA1748 and PA2940 and PA5188) or (PA0879 and PA1748 and foaB [PA3013] and faoA [PA3014]) or (PA0879 and PA1748 and foaB [PA3013] and PA5188) or (PA0879 and PA1748 and faoA [PA3014] and PA3454) or (PA0879 and PA1748 and PA3454 and PA5188) or (PA0879 and PA1821 and PA2940 and faoA [PA3014]) or (PA0879 and PA1821 and PA2940 and PA5188) or (PA0879 and PA1821 and foaB [PA3013] and faoA [PA3014]) or (PA0879 and PA1821 and foaB [PA3013] and PA5188) or (PA0879 and PA1821 and faoA [PA3014] and PA3454) or (PA0879 and PA1821 and PA3454 and PA5188) or (PA0879 and PA2767 and PA2940 and faoA [PA3014]) or (PA0879 and PA2767 and PA2940 and PA5188) or (PA0879 and PA2767 and foaB [PA3013] and faoA [PA3014]) or (PA0879 and PA2767 and foaB [PA3013] and PA5188) or (PA0879 and PA2767 and faoA [PA3014] and PA3454) or (PA0879 and PA2767 and PA3454 and PA5188) or (PA0879 and PA2841 and PA2940 and faoA [PA3014]) or (PA0879 and PA2841 and PA2940 and PA5188) or (PA0879 and PA2841 and foaB [PA3013] and faoA [PA3014]) or (PA0879 and PA2841 and foaB [PA3013] and PA5188) or (PA0879 and PA2841 and faoA [PA3014] and PA3454) or (PA0879 and PA2841 and PA3454 and PA5188) or (PA0879 and PA2940 and faoA [PA3014]) and PA3426 or (PA0879 and PA2940 and faoA [PA3014]) and PA4330 or (PA0879 and PA2940 and faoA [PA3014]) and PA5188 or (PA0879 and PA2940 and PA3426 and PA5188) or (PA0879 and PA2940 and PA4330 and PA5188) or (PA0879 and foaB [PA3013] and faoA [PA3014]) and PA3426 or (PA0879 and foaB [PA3013] and faoA [PA3014]) and PA4330 or (PA0879 and foaB [PA3013] and faoA [PA3014]) and PA5188 or (PA0879 and foaB [PA3013] and PA3426 and PA5188) or (PA0879 and foaB [PA3013] and PA4330 and PA5188) or (PA0879 and faoA [PA3014] and PA3426 and PA3454) or (PA0879 and faoA [PA3014] and PA3454) and PA4330 or (PA0879 and faoA [PA3014] and PA3454) and PA5188 or (PA0879 and PA3426 and PA3454 and PA5188) or (PA0879 and PA3454 and PA4330 and PA5188) or PA1021 and (PA1187 and PA1737 and PA2940) or PA1021 and (PA1187 and PA1737 and foaB [PA3013]) or PA1021 and (PA1187 and PA1737 and PA3454) or PA1021 and (PA1187 and PA2940 and faoA [PA3014]) or (PA1021 and PA1187 and PA2940 and PA5188) or PA1021 and (PA1187 and foaB [PA3013] and faoA [PA3014]) or (PA1021 and PA1187 and foaB [PA3013] and PA5188) or PA1021 and (PA1187 and faoA [PA3014] and PA3454) or (PA1021 and PA1187 and PA3454 and PA5188) or PA1021 and (PA1535 and PA1737 and PA2940) or PA1021 and (PA1535 and PA1737 and foaB [PA3013]) or PA1021 and (PA1535 and PA1737 and PA3454) or PA1021 and (PA1535 and PA2940 and faoA [PA3014]) or (PA1021 and PA1535 and PA2940 and PA5188) or PA1021 and (PA1535 and foaB [PA3013] and faoA [PA3014]) or (PA1021 and PA1535 and foaB [PA3013] and PA5188) or PA1021 and (PA1535 and faoA [PA3014] and PA3454) or (PA1021 and PA1535 and PA3454 and PA5188) or PA1021 and (PA1737 and PA2550 and PA2940) or PA1021 and (PA1737 and PA2550 and foaB [PA3013]) or PA1021 and (PA1737 and PA2550 and PA3454) or PA1021 and (PA1737 and PA2815 and PA2940) or PA1021 and (PA1737 and PA2815 and foaB [PA3013]) or PA1021 and (PA1737 and PA2815 and PA3454) or PA1021 and (PA1737 and PA2940 and PA4435) or PA1021 and (PA1737 and PA2940 and PA4994) or PA1021 and (PA1737 and foaB [PA3013] and PA4435) or PA1021 and (PA1737 and foaB [PA3013] and PA4994) or PA1021 and (PA1737 and PA3454 and PA4435) or PA1021 and (PA1737 and PA3454 and PA4994) or PA1021 and (PA2550 and PA2940 and faoA [PA3014]) or (PA1021 and PA2550 and PA2940 and PA5188) or PA1021 and (PA2550 and foaB [PA3013] and faoA [PA3014]) or (PA1021 and PA2550 and foaB [PA3013] and PA5188) or PA1021 and (PA2550 and faoA [PA3014] and PA3454) or (PA1021 and PA2550 and PA3454 and PA5188) or PA1021 and (PA2815 and PA2940 and faoA [PA3014]) or (PA1021 and PA2815 and PA2940 and PA5188) or PA1021 and (PA2815 and foaB [PA3013] and faoA [PA3014]) or (PA1021 and PA2815 and foaB [PA3013] and PA5188) or PA1021 and (PA2815 and faoA [PA3014] and PA3454) or (PA1021 and PA2815 and PA3454 and PA5188) or PA1021 and (PA2940 and faoA [PA3014] and PA4435) or PA1021 and (PA2940 and faoA [PA3014] and PA4994) or (PA1021 and PA2940 and PA4435 and PA5188) or (PA1021 and PA2940 and PA4994 and PA5188) or PA1021 and (foaB [PA3013] and faoA [PA3014] and PA4435) or PA1021 and (foaB [PA3013] and faoA [PA3014] and PA4994) or (PA1021 and foaB [PA3013] and PA4435 and PA5188) or (PA1021 and foaB [PA3013] and PA4994 and PA5188) or PA1021 and (faoA [PA3014] and PA3454 and PA4435) or PA1021 and (faoA [PA3014] and PA3454 and PA4994) or (PA1021 and PA3454 and PA4435 and PA5188) or (PA1021 and PA3454 and PA4994 and PA5188) or (PA1187 and PA1240 and PA1737 and PA2940) or (PA1187 and PA1240 and PA1737 and foaB [PA3013]) or (PA1187 and PA1240 and PA1737 and PA3454) or (PA1187 and PA1240 and PA2940 and faoA [PA3014]) or (PA1187 and PA1240 and PA2940 and PA5188) or (PA1187 and PA1240 and foaB [PA3013] and faoA [PA3014]) or (PA1187 and PA1240 and foaB [PA3013] and PA5188) or (PA1187 and PA1240 and faoA [PA3014] and PA3454) or (PA1187 and PA1240 and PA3454 and PA5188) or (PA1187 and PA1629 and PA1737 and PA2940) or (PA1187 and PA1629 and PA1737 and foaB [PA3013]) or (PA1187 and PA1629 and PA1737 and PA3454) or (PA1187 and PA1629 and PA2940 and faoA [PA3014]) or (PA1187 and PA1629 and PA2940 and PA5188) or (PA1187 and PA1629 and foaB [PA3013] and faoA [PA3014]) or (PA1187 and PA1629 and foaB [PA3013] and PA5188) or (PA1187 and PA1629 and faoA [PA3014] and PA3454) or (PA1187 and PA1629 and PA3454 and PA5188) or (PA1187 and PA1737 and PA1748 and PA2940) or (PA1187 and PA1737 and PA1748 and foaB [PA3013]) or (PA1187 and PA1737 and PA1748 and PA3454) or (PA1187 and PA1737 and PA1821 and PA2940) or (PA1187 and PA1737 and PA1821 and foaB [PA3013]) or (PA1187 and PA1737 and PA1821 and PA3454) or (PA1187 and PA1737 and PA2767 and PA2940) or (PA1187 and PA1737 and PA2767 and foaB [PA3013]) or (PA1187 and PA1737 and PA2767 and PA3454) or (PA1187 and PA1737 and PA2841 and PA2940) or (PA1187 and PA1737 and PA2841 and foaB [PA3013]) or (PA1187 and PA1737 and PA2841 and PA3454) or (PA1187 and PA1737 and PA2940) and faoA [PA3014] or (PA1187 and PA1737 and PA2940) and PA3426 or (PA1187 and PA1737 and PA2940) and PA4330 or (PA1187 and PA1737 and PA2940) and PA5188 or (PA1187 and PA1737 and foaB [PA3013]) and faoA [PA3014] or (PA1187 and PA1737 and foaB [PA3013]) and PA3426 or (PA1187 and PA1737 and foaB [PA3013]) and PA4330 or (PA1187 and PA1737 and foaB [PA3013]) and PA5188 or (PA1187 and PA1737 and faoA [PA3014] and PA3454) or (PA1187 and PA1737 and PA3426 and PA3454) or (PA1187 and PA1737 and PA3454) and PA4330 or (PA1187 and PA1737 and PA3454) and PA5188 or (PA1187 and PA1748 and PA2940 and faoA [PA3014]) or (PA1187 and PA1748 and PA2940 and PA5188) or (PA1187 and PA1748 and foaB [PA3013] and faoA [PA3014]) or (PA1187 and PA1748 and foaB [PA3013] and PA5188) or (PA1187 and PA1748 and faoA [PA3014] and PA3454) or (PA1187 and PA1748 and PA3454 and PA5188) or (PA1187 and PA1821 and PA2940 and faoA [PA3014]) or (PA1187 and PA1821 and PA2940 and PA5188) or (PA1187 and PA1821 and foaB [PA3013] and faoA [PA3014]) or (PA1187 and PA1821 and foaB [PA3013] and PA5188) or (PA1187 and PA1821 and faoA [PA3014] and PA3454) or (PA1187 and PA1821 and PA3454 and PA5188) or (PA1187 and PA2767 and PA2940 and faoA [PA3014]) or (PA1187 and PA2767 and PA2940 and PA5188) or (PA1187 and PA2767 and foaB [PA3013] and faoA [PA3014]) or (PA1187 and PA2767 and foaB [PA3013] and PA5188) or (PA1187 and PA2767 and faoA [PA3014] and PA3454) or (PA1187 and PA2767 and PA3454 and PA5188) or (PA1187 and PA2841 and PA2940 and faoA [PA3014]) or (PA1187 and PA2841 and PA2940 and PA5188) or (PA1187 and PA2841 and foaB [PA3013] and faoA [PA3014]) or (PA1187 and PA2841 and foaB [PA3013] and PA5188) or (PA1187 and PA2841 and faoA [PA3014] and PA3454) or (PA1187 and PA2841 and PA3454 and PA5188) or (PA1187 and PA2940 and faoA [PA3014]) and PA3426 or (PA1187 and PA2940 and faoA [PA3014]) and PA4330 or (PA1187 and PA2940 and faoA [PA3014]) and PA5188 or (PA1187 and PA2940 and PA3426 and PA5188) or (PA1187 and PA2940 and PA4330 and PA5188) or (PA1187 and foaB [PA3013] and faoA [PA3014]) and PA3426 or (PA1187 and foaB [PA3013] and faoA [PA3014]) and PA4330 or (PA1187 and foaB [PA3013] and faoA [PA3014]) and PA5188 or (PA1187 and foaB [PA3013] and PA3426 and PA5188) or (PA1187 and foaB [PA3013] and PA4330 and PA5188) or (PA1187 and faoA [PA3014] and PA3426 and PA3454) or (PA1187 and faoA [PA3014] and PA3454) and PA4330 or (PA1187 and faoA [PA3014] and PA3454) and PA5188 or (PA1187 and PA3426 and PA3454 and PA5188) or (PA1187 and PA3454 and PA4330 and PA5188) or PA1240 and (PA1535 and PA1737 and PA2940) or PA1240 and (PA1535 and PA1737 and foaB [PA3013]) or PA1240 and (PA1535 and PA1737 and PA3454) or PA1240 and (PA1535 and PA2940 and faoA [PA3014]) or (PA1240 and PA1535 and PA2940 and PA5188) or PA1240 and (PA1535 and foaB [PA3013] and faoA [PA3014]) or (PA1240 and PA1535 and foaB [PA3013] and PA5188) or PA1240 and (PA1535 and faoA [PA3014] and PA3454) or (PA1240 and PA1535 and PA3454 and PA5188) or PA1240 and (PA1737 and PA2550 and PA2940) or PA1240 and (PA1737 and PA2550 and foaB [PA3013]) or PA1240 and (PA1737 and PA2550 and PA3454) or PA1240 and (PA1737 and PA2815 and PA2940) or PA1240 and (PA1737 and PA2815 and foaB [PA3013]) or PA1240 and (PA1737 and PA2815 and PA3454) or PA1240 and (PA1737 and PA2940 and PA4435) or PA1240 and (PA1737 and PA2940 and PA4994) or PA1240 and (PA1737 and foaB [PA3013] and PA4435) or PA1240 and (PA1737 and foaB [PA3013] and PA4994) or PA1240 and (PA1737 and PA3454 and PA4435) or PA1240 and (PA1737 and PA3454 and PA4994) or PA1240 and (PA2550 and PA2940 and faoA [PA3014]) or (PA1240 and PA2550 and PA2940 and PA5188) or PA1240 and (PA2550 and foaB [PA3013] and faoA [PA3014]) or (PA1240 and PA2550 and foaB [PA3013] and PA5188) or PA1240 and (PA2550 and faoA [PA3014] and PA3454) or (PA1240 and PA2550 and PA3454 and PA5188) or PA1240 and (PA2815 and PA2940 and faoA [PA3014]) or (PA1240 and PA2815 and PA2940 and PA5188) or PA1240 and (PA2815 and foaB [PA3013] and faoA [PA3014]) or (PA1240 and PA2815 and foaB [PA3013] and PA5188) or PA1240 and (PA2815 and faoA [PA3014] and PA3454) or (PA1240 and PA2815 and PA3454 and PA5188) or PA1240 and (PA2940 and faoA [PA3014] and PA4435) or PA1240 and (PA2940 and faoA [PA3014] and PA4994) or (PA1240 and PA2940 and PA4435 and PA5188) or (PA1240 and PA2940 and PA4994 and PA5188) or PA1240 and (foaB [PA3013] and faoA [PA3014] and PA4435) or PA1240 and (foaB [PA3013] and faoA [PA3014] and PA4994) or (PA1240 and foaB [PA3013] and PA4435 and PA5188) or (PA1240 and foaB [PA3013] and PA4994 and PA5188) or PA1240 and (faoA [PA3014] and PA3454 and PA4435) or PA1240 and (faoA [PA3014] and PA3454 and PA4994) or (PA1240 and PA3454 and PA4435 and PA5188) or (PA1240 and PA3454 and PA4994 and PA5188) or (PA1535 and PA1629 and PA1737 and PA2940) or (PA1535 and PA1629 and PA1737 and foaB [PA3013]) or (PA1535 and PA1629 and PA1737 and PA3454) or (PA1535 and PA1629 and PA2940 and faoA [PA3014]) or (PA1535 and PA1629 and PA2940 and PA5188) or (PA1535 and PA1629 and foaB [PA3013] and faoA [PA3014]) or (PA1535 and PA1629 and foaB [PA3013] and PA5188) or (PA1535 and PA1629 and faoA [PA3014] and PA3454) or (PA1535 and PA1629 and PA3454 and PA5188) or (PA1535 and PA1737 and PA1748 and PA2940) or (PA1535 and PA1737 and PA1748 and foaB [PA3013]) or (PA1535 and PA1737 and PA1748 and PA3454) or (PA1535 and PA1737 and PA1821 and PA2940) or (PA1535 and PA1737 and PA1821 and foaB [PA3013]) or (PA1535 and PA1737 and PA1821 and PA3454) or (PA1535 and PA1737 and PA2767 and PA2940) or (PA1535 and PA1737 and PA2767 and foaB [PA3013]) or (PA1535 and PA1737 and PA2767 and PA3454) or (PA1535 and PA1737 and PA2841 and PA2940) or (PA1535 and PA1737 and PA2841 and foaB [PA3013]) or (PA1535 and PA1737 and PA2841 and PA3454) or (PA1535 and PA1737 and PA2940) and faoA [PA3014] or (PA1535 and PA1737 and PA2940) and PA3426 or (PA1535 and PA1737 and PA2940) and PA4330 or (PA1535 and PA1737 and PA2940) and PA5188 or (PA1535 and PA1737 and foaB [PA3013]) and faoA [PA3014] or (PA1535 and PA1737 and foaB [PA3013]) and PA3426 or (PA1535 and PA1737 and foaB [PA3013]) and PA4330 or (PA1535 and PA1737 and foaB [PA3013]) and PA5188 or (PA1535 and PA1737 and faoA [PA3014] and PA3454) or (PA1535 and PA1737 and PA3426 and PA3454) or (PA1535 and PA1737 and PA3454) and PA4330 or (PA1535 and PA1737 and PA3454) and PA5188 or (PA1535 and PA1748 and PA2940 and faoA [PA3014]) or (PA1535 and PA1748 and PA2940 and PA5188) or (PA1535 and PA1748 and foaB [PA3013] and faoA [PA3014]) or (PA1535 and PA1748 and foaB [PA3013] and PA5188) or (PA1535 and PA1748 and faoA [PA3014] and PA3454) or (PA1535 and PA1748 and PA3454 and PA5188) or (PA1535 and PA1821 and PA2940 and faoA [PA3014]) or (PA1535 and PA1821 and PA2940 and PA5188) or (PA1535 and PA1821 and foaB [PA3013] and faoA [PA3014]) or (PA1535 and PA1821 and foaB [PA3013] and PA5188) or (PA1535 and PA1821 and faoA [PA3014] and PA3454) or (PA1535 and PA1821 and PA3454 and PA5188) or (PA1535 and PA2767 and PA2940 and faoA [PA3014]) or (PA1535 and PA2767 and PA2940 and PA5188) or (PA1535 and PA2767 and foaB [PA3013] and faoA [PA3014]) or (PA1535 and PA2767 and foaB [PA3013] and PA5188) or (PA1535 and PA2767 and faoA [PA3014] and PA3454) or (PA1535 and PA2767 and PA3454 and PA5188) or (PA1535 and PA2841 and PA2940 and faoA [PA3014]) or (PA1535 and PA2841 and PA2940 and PA5188) or (PA1535 and PA2841 and foaB [PA3013] and faoA [PA3014]) or (PA1535 and PA2841 and foaB [PA3013] and PA5188) or (PA1535 and PA2841 and faoA [PA3014] and PA3454) or (PA1535 and PA2841 and PA3454 and PA5188) or (PA1535 and PA2940 and faoA [PA3014]) and PA3426 or (PA1535 and PA2940 and faoA [PA3014]) and PA4330 or (PA1535 and PA2940 and faoA [PA3014]) and PA5188 or (PA1535 and PA2940 and PA3426 and PA5188) or (PA1535 and PA2940 and PA4330 and PA5188) or (PA1535 and foaB [PA3013] and faoA [PA3014]) and PA3426 or (PA1535 and foaB [PA3013] and faoA [PA3014]) and PA4330 or (PA1535 and foaB [PA3013] and faoA [PA3014]) and PA5188 or (PA1535 and foaB [PA3013] and PA3426 and PA5188) or (PA1535 and foaB [PA3013] and PA4330 and PA5188) or (PA1535 and faoA [PA3014] and PA3426 and PA3454) or (PA1535 and faoA [PA3014] and PA3454) and PA4330 or (PA1535 and faoA [PA3014] and PA3454) and PA5188 or (PA1535 and PA3426 and PA3454 and PA5188) or (PA1535 and PA3454 and PA4330 and PA5188) or PA1629 and (PA1737 and PA2550 and PA2940) or PA1629 and (PA1737 and PA2550 and foaB [PA3013]) or PA1629 and (PA1737 and PA2550 and PA3454) or PA1629 and (PA1737 and PA2815 and PA2940) or PA1629 and (PA1737 and PA2815 and foaB [PA3013]) or PA1629 and (PA1737 and PA2815 and PA3454) or PA1629 and (PA1737 and PA2940 and PA4435) or PA1629 and (PA1737 and PA2940 and PA4994) or PA1629 and (PA1737 and foaB [PA3013] and PA4435) or PA1629 and (PA1737 and foaB [PA3013] and PA4994) or PA1629 and (PA1737 and PA3454 and PA4435) or PA1629 and (PA1737 and PA3454 and PA4994) or PA1629 and (PA2550 and PA2940 and faoA [PA3014]) or (PA1629 and PA2550 and PA2940 and PA5188) or PA1629 and (PA2550 and foaB [PA3013] and faoA [PA3014]) or (PA1629 and PA2550 and foaB [PA3013] and PA5188) or PA1629 and (PA2550 and faoA [PA3014] and PA3454) or (PA1629 and PA2550 and PA3454 and PA5188) or PA1629 and (PA2815 and PA2940 and faoA [PA3014]) or (PA1629 and PA2815 and PA2940 and PA5188) or PA1629 and (PA2815 and foaB [PA3013] and faoA [PA3014]) or (PA1629 and PA2815 and foaB [PA3013] and PA5188) or PA1629 and (PA2815 and faoA [PA3014] and PA3454) or (PA1629 and PA2815 and PA3454 and PA5188) or PA1629 and (PA2940 and faoA [PA3014] and PA4435) or PA1629 and (PA2940 and faoA [PA3014] and PA4994) or (PA1629 and PA2940 and PA4435 and PA5188) or (PA1629 and PA2940 and PA4994 and PA5188) or PA1629 and (foaB [PA3013] and faoA [PA3014] and PA4435) or PA1629 and (foaB [PA3013] and faoA [PA3014] and PA4994) or (PA1629 and foaB [PA3013] and PA4435 and PA5188) or (PA1629 and foaB [PA3013] and PA4994 and PA5188) or PA1629 and (faoA [PA3014] and PA3454 and PA4435) or PA1629 and (faoA [PA3014] and PA3454 and PA4994) or (PA1629 and PA3454 and PA4435 and PA5188) or (PA1629 and PA3454 and PA4994 and PA5188) or (PA1737 and PA1748 and PA2550 and PA2940) or (PA1737 and PA1748 and PA2550 and foaB [PA3013]) or (PA1737 and PA1748 and PA2550 and PA3454) or (PA1737 and PA1748 and PA2815 and PA2940) or (PA1737 and PA1748 and PA2815 and foaB [PA3013]) or (PA1737 and PA1748 and PA2815 and PA3454) or (PA1737 and PA1748 and PA2940 and PA4435) or (PA1737 and PA1748 and PA2940 and PA4994) or (PA1737 and PA1748 and foaB [PA3013] and PA4435) or (PA1737 and PA1748 and foaB [PA3013] and PA4994) or (PA1737 and PA1748 and PA3454 and PA4435) or (PA1737 and PA1748 and PA3454 and PA4994) or (PA1737 and PA1821 and PA2550 and PA2940) or (PA1737 and PA1821 and PA2550 and foaB [PA3013]) or (PA1737 and PA1821 and PA2550 and PA3454) or (PA1737 and PA1821 and PA2815 and PA2940) or (PA1737 and PA1821 and PA2815 and foaB [PA3013]) or (PA1737 and PA1821 and PA2815 and PA3454) or (PA1737 and PA1821 and PA2940 and PA4435) or (PA1737 and PA1821 and PA2940 and PA4994) or (PA1737 and PA1821 and foaB [PA3013] and PA4435) or (PA1737 and PA1821 and foaB [PA3013] and PA4994) or (PA1737 and PA1821 and PA3454 and PA4435) or (PA1737 and PA1821 and PA3454 and PA4994) or (PA1737 and PA2550 and PA2767 and PA2940) or (PA1737 and PA2550 and PA2767 and foaB [PA3013]) or (PA1737 and PA2550 and PA2767 and PA3454) or (PA1737 and PA2550 and PA2841 and PA2940) or (PA1737 and PA2550 and PA2841 and foaB [PA3013]) or (PA1737 and PA2550 and PA2841 and PA3454) or (PA1737 and PA2550 and PA2940) and faoA [PA3014] or (PA1737 and PA2550 and PA2940) and PA3426 or (PA1737 and PA2550 and PA2940) and PA4330 or (PA1737 and PA2550 and PA2940) and PA5188 or (PA1737 and PA2550 and foaB [PA3013]) and faoA [PA3014] or (PA1737 and PA2550 and foaB [PA3013]) and PA3426 or (PA1737 and PA2550 and foaB [PA3013]) and PA4330 or (PA1737 and PA2550 and foaB [PA3013]) and PA5188 or PA1737 and (PA2550 and faoA [PA3014] and PA3454) or (PA1737 and PA2550 and PA3426 and PA3454) or (PA1737 and PA2550 and PA3454) and PA4330 or (PA1737 and PA2550 and PA3454) and PA5188 or (PA1737 and PA2767 and PA2815 and PA2940) or (PA1737 and PA2767 and PA2815 and foaB [PA3013]) or (PA1737 and PA2767 and PA2815 and PA3454) or (PA1737 and PA2767 and PA2940 and PA4435) or (PA1737 and PA2767 and PA2940 and PA4994) or (PA1737 and PA2767 and foaB [PA3013] and PA4435) or (PA1737 and PA2767 and foaB [PA3013] and PA4994) or (PA1737 and PA2767 and PA3454 and PA4435) or (PA1737 and PA2767 and PA3454 and PA4994) or (PA1737 and PA2815 and PA2841 and PA2940) or (PA1737 and PA2815 and PA2841 and foaB [PA3013]) or (PA1737 and PA2815 and PA2841 and PA3454) or (PA1737 and PA2815 and PA2940) and faoA [PA3014] or (PA1737 and PA2815 and PA2940) and PA3426 or (PA1737 and PA2815 and PA2940) and PA4330 or (PA1737 and PA2815 and PA2940) and PA5188 or (PA1737 and PA2815 and foaB [PA3013]) and faoA [PA3014] or (PA1737 and PA2815 and foaB [PA3013]) and PA3426 or (PA1737 and PA2815 and foaB [PA3013]) and PA4330 or (PA1737 and PA2815 and foaB [PA3013]) and PA5188 or PA1737 and (PA2815 and faoA [PA3014] and PA3454) or